Roseburia inulinivorans DSM 16841 (cgj-tang/MAMBO_MCMC_run): Fatty acid synthesis
Organism: Roseburia inulinivorans DSM 16841
62 reactions and 8 genes.
The model file names no subsystems; reactions are grouped by the subsystem or pathway that their identifiers have in BiGG, VMH, KEGG or MetaCyc, so a group may be only a fragment of its pathway.

1. 10-methyl-undecanoyl-ACPmalonyl-[acyl-carrier-protein] C-acyltransferase (decarboxylating) (3OAS10M11), EC 2.3.1.41
   10-methyl-undecanoyl-ACP + H+ + Malonyl-[acyl-carrier protein] => 12-methyl-3-oxo-tridecanoyl-ACP + acyl carrier protein + CO2  (cytosol)
   Genes: 0000000.0.peg.730 and 0000000.0.peg.733

2. 12-methyl-3-oxo-tridecanoyl-ACPNADP+ oxidoreductase (3OAR12M13), EC 1.1.1.100
   12-methyl-3-oxo-tridecanoyl-ACP + H+ + NADPH <=> 12-methyl-3-hydroxy-tridecanoyl-ACP + NADP+  (cytosol)
   Genes: 0000000.0.peg.1816 or 0000000.0.peg.2437 or 0000000.0.peg.734

3. 12-methyl-3-hydroxy-tridecanoyl-ACP hydro-lyase (3HAD12M13), EC 4.2.1.59
   12-methyl-3-hydroxy-tridecanoyl-ACP => 12-methyl-trans-tridec-2-enoyl-ACP + H2O  (cytosol)
   Genes: 0000000.0.peg.732

4. 10-methyl-dodecanoyl-ACPmalonyl-[acyl-carrier-protein] C-acyltransferase (decarboxylating) (3OAS10M12), EC 2.3.1.41
   10-methyl-dodecanoyl-ACP + H+ + Malonyl-[acyl-carrier protein] => 12-methyl-3-oxo-tetra-decanoyl-ACP + acyl carrier protein + CO2  (cytosol)
   Genes: 0000000.0.peg.730 and 0000000.0.peg.733

5. 12-methyl-3-oxo-tetra-decanoyl-ACPNADP+ oxidoreductase (3OAR12M14), EC 1.1.1.100
   12-methyl-3-oxo-tetra-decanoyl-ACP + H+ + NADPH <=> 12-methyl-3-hydroxy-tetra-decanoyl-ACP + NADP+  (cytosol)
   Genes: 0000000.0.peg.1816 or 0000000.0.peg.2437 or 0000000.0.peg.734

6. 12-methyl-3-hydroxy-tetra-decanoyl-ACP hydro-lyase (3HAD12M14), EC 4.2.1.59
   12-methyl-3-hydroxy-tetra-decanoyl-ACP => 12-methyl-trans-tetra-dec-2-enoyl-ACP + H2O  (cytosol)
   Genes: 0000000.0.peg.732

7. 11-methyl-dodecanoyl-ACPmalonyl-[acyl-carrier-protein] C-acyltransferase (decarboxylating) (3OAS11M12), EC 2.3.1.41
   11-methyl-dodecanoyl-ACP + H+ + Malonyl-[acyl-carrier protein] => 13-methyl-3-oxo-tetra-decanoyl-ACP + acyl carrier protein + CO2  (cytosol)
   Genes: 0000000.0.peg.730 and 0000000.0.peg.733

8. 13-methyl-3-oxo-tetra-decanoyl-ACPNADP+ oxidoreductase (3OAR13M14), EC 1.1.1.100
   13-methyl-3-oxo-tetra-decanoyl-ACP + H+ + NADPH <=> 13-methyl-3-hydroxy-tetra-decanoyl-ACP + NADP+  (cytosol)
   Genes: 0000000.0.peg.1816 or 0000000.0.peg.2437 or 0000000.0.peg.734

9. 13-methyl-3-hydroxy-tetra-decanoyl-ACP hydro-lyase (3HAD13M14), EC 4.2.1.59
   13-methyl-3-hydroxy-tetra-decanoyl-ACP => 13-methyl-trans-tetra-dec-2-enoyl-ACP + H2O  (cytosol)
   Genes: 0000000.0.peg.732

10. 12-methyl-tridecanoyl-ACPmalonyl-[acyl-carrier-protein] C-acyltransferase (decarboxylating) (3OAS12M13), EC 2.3.1.41
   12-methyl-tridecanoyl-ACP + H+ + Malonyl-[acyl-carrier protein] => 14-methyl-3-oxo-pentadecanoyl-ACP + acyl carrier protein + CO2  (cytosol)
   Genes: 0000000.0.peg.730 and 0000000.0.peg.733

11. 14-methyl-3-oxo-pentadecanoyl-ACPNADP+ oxidoreductase (3OAR14M15), EC 1.1.1.100
   14-methyl-3-oxo-pentadecanoyl-ACP + H+ + NADPH <=> 14-methyl-3-hydroxy-pentadecanoyl-ACP + NADP+  (cytosol)
   Genes: 0000000.0.peg.1816 or 0000000.0.peg.2437 or 0000000.0.peg.734

12. 14-methyl-3-hydroxy-pentadecanoyl-ACP hydro-lyase (3HAD14M15), EC 4.2.1.59
   14-methyl-3-hydroxy-pentadecanoyl-ACP => 14-methyl-trans-pentadec-2-enoyl-ACP + H2O  (cytosol)
   Genes: 0000000.0.peg.732

13. 12-methyl-tetra-decanoyl-ACPmalonyl-[acyl-carrier-protein] C-acyltransferase (decarboxylating) (3OAS12M14), EC 2.3.1.41
   12-methyl-tetra-decanoyl-ACP + H+ + Malonyl-[acyl-carrier protein] => 14-methyl-3-oxo-hexa-decanoyl-ACP + acyl carrier protein + CO2  (cytosol)
   Genes: 0000000.0.peg.730 and 0000000.0.peg.733

14. 14-methyl-3-oxo-hexa-decanoyl-ACPNADP+ oxidoreductase (3OAR14M16), EC 1.1.1.100
   14-methyl-3-oxo-hexa-decanoyl-ACP + H+ + NADPH <=> 14-methyl-3-hydroxy-hexa-decanoyl-ACP + NADP+  (cytosol)
   Genes: 0000000.0.peg.1816 or 0000000.0.peg.2437 or 0000000.0.peg.734

15. 14-methyl-3-hydroxy-hexa-decanoyl-ACP hydro-lyase (3HAD14M16), EC 4.2.1.59
   14-methyl-3-hydroxy-hexa-decanoyl-ACP => 14-methyl-trans-hexa-dec-2-enoyl-ACP + H2O  (cytosol)
   Genes: 0000000.0.peg.732

16. 13-methyl-tetra-decanoyl-ACPmalonyl-[acyl-carrier-protein] C-acyltransferase (decarboxylating) (3OAS13M14), EC 2.3.1.41
   13-methyl-tetra-decanoyl-ACP + H+ + Malonyl-[acyl-carrier protein] => 15-methyl-3-oxo-hexa-decanoyl-ACP + acyl carrier protein + CO2  (cytosol)
   Genes: 0000000.0.peg.730 and 0000000.0.peg.733

17. 15-methyl-3-oxo-hexa-decanoyl-ACPNADP+ oxidoreductase (3OAR15M16), EC 1.1.1.100
   15-methyl-3-oxo-hexa-decanoyl-ACP + H+ + NADPH <=> 15-methyl-3-hydroxy-hexa-decanoyl-ACP + NADP+  (cytosol)
   Genes: 0000000.0.peg.1816 or 0000000.0.peg.2437 or 0000000.0.peg.734

18. 15-methyl-3-hydroxy-hexa-decanoyl-ACP hydro-lyase (3HAD15M16), EC 4.2.1.59
   15-methyl-3-hydroxy-hexa-decanoyl-ACP => 15-methyl-trans-hexa-dec-2-enoyl-ACP + H2O  (cytosol)
   Genes: 0000000.0.peg.732

19. 2-methylpropionyl-ACPmalonyl-[acyl-carrier-protein] C-acyltransferase (decarboxylating) (3OAS2M3), EC 2.3.1.41
   2-methylpropionyl-ACP,isobutyryl-ACP + H+ + Malonyl-[acyl-carrier protein] => 4-methyl-3-oxo-pentanoyl-ACP + acyl carrier protein + CO2  (cytosol)
   Genes: 0000000.0.peg.730 and 0000000.0.peg.733

20. 4-methyl-3-oxo-pentanoyl-ACPNADP+ oxidoreductase (3OAR4M5), EC 1.1.1.100
   4-methyl-3-oxo-pentanoyl-ACP + H+ + NADPH <=> 4-methyl-3-hydroxy-pentanoyl-ACP + NADP+  (cytosol)
   Genes: 0000000.0.peg.1816 or 0000000.0.peg.2437 or 0000000.0.peg.734

21. 4-methyl-3-hydroxy-pentanoyl-ACP hydro-lyase (3HAD4M5), EC 4.2.1.59
   4-methyl-3-hydroxy-pentanoyl-ACP => 4-methyl-trans-pent-2-enoyl-ACP + H2O  (cytosol)
   Genes: 0000000.0.peg.732

22. 3-methylbutanoyl-ACPmalonyl-[acyl-carrier-protein] C-acyltransferase (decarboxylating) (3OAS3M4), EC 2.3.1.41
   3-methylbutanoyl-ACP,isovaleryl-ACP + H+ + Malonyl-[acyl-carrier protein] => 5-methyl-3-oxo-hexanoyl-ACP + acyl carrier protein + CO2  (cytosol)
   Genes: 0000000.0.peg.730 and 0000000.0.peg.733

23. 5-methyl-3-oxo-hexanoyl-ACPNADP+ oxidoreductase (3OAR5M6), EC 1.1.1.100
   5-methyl-3-oxo-hexanoyl-ACP + H+ + NADPH <=> 5-methyl-3-hydroxy-hexanoyl-ACP + NADP+  (cytosol)
   Genes: 0000000.0.peg.1816 or 0000000.0.peg.2437 or 0000000.0.peg.734

24. 5-methyl-3-hydroxy-hexanoyl-ACP hydro-lyase (3HAD5M6), EC 4.2.1.59
   5-methyl-3-hydroxy-hexanoyl-ACP => 5-methyl-trans-hex-2-enoyl-ACP + H2O  (cytosol)
   Genes: 0000000.0.peg.732

25. 4-methyl-3-oxo-hexanoyl-ACPmalonyl-[acyl-carrier-protein] C-acyltransferase (decarboxylating) (3OAS4M3O6), EC 2.3.1.41
   2-methylbutanoyl-ACP,2-methylbutyryl-ACP + H+ + Malonyl-[acyl-carrier protein] => 4-methyl-3-oxo-hexanoyl-ACP + acyl carrier protein + CO2  (cytosol)
   Genes: 0000000.0.peg.730 and 0000000.0.peg.733

26. 4-methyl-3-oxo-hexanoyl-ACPNADP+ oxidoreductase (3OAR4M6), EC 1.1.1.100
   4-methyl-3-oxo-hexanoyl-ACP + H+ + NADPH <=> 4-methyl-3-hydroxy-hexanoyl-ACP + NADP+  (cytosol)
   Genes: 0000000.0.peg.1816 or 0000000.0.peg.2437 or 0000000.0.peg.734

27. 4-methyl-3-hydroxy-hexanoyl-ACP hydro-lyase (3HAD4M6), EC 4.2.1.59
   4-methyl-3-hydroxy-hexanoyl-ACP => 4-methyl-trans-hex-2-enoyl-ACP + H2O  (cytosol)
   Genes: 0000000.0.peg.732

28. 4-methyl-pentanoyl-ACPmalonyl-[acyl-carrier-protein] C-acyltransferase (decarboxylating) (3OAS4M5), EC 2.3.1.41
   4-methyl-pentanoyl-ACP + H+ + Malonyl-[acyl-carrier protein] => 6-methyl-3-oxo-heptanoyl-ACP + acyl carrier protein + CO2  (cytosol)
   Genes: 0000000.0.peg.730 and 0000000.0.peg.733

29. 6-methyl-3-oxo-heptanoyl-ACPNADP+ oxidoreductase (3OAR6M7), EC 1.1.1.100
   6-methyl-3-oxo-heptanoyl-ACP + H+ + NADPH <=> 6-methyl-3-hydroxy-heptanoyl-ACP + NADP+  (cytosol)
   Genes: 0000000.0.peg.1816 or 0000000.0.peg.2437 or 0000000.0.peg.734

30. 6-methyl-3-hydroxy-heptanoyl-ACP hydro-lyase (3HAD6M7), EC 4.2.1.59
   6-methyl-3-hydroxy-heptanoyl-ACP => 6-methyl-trans-hept-2-enoyl-ACP + H2O  (cytosol)
   Genes: 0000000.0.peg.732

31. 4-methyl-hexanoyl-ACPmalonyl-[acyl-carrier-protein] C-acyltransferase (decarboxylating) (3OAS4M6), EC 2.3.1.41
   4-methyl-hexanoyl-ACP + H+ + Malonyl-[acyl-carrier protein] => 6-methyl-3-oxo-octanoyl-ACP + acyl carrier protein + CO2  (cytosol)
   Genes: 0000000.0.peg.730 and 0000000.0.peg.733

32. 6-methyl-3-oxo-octanoyl-ACPNADP+ oxidoreductase (3OAR6M8), EC 1.1.1.100
   6-methyl-3-oxo-octanoyl-ACP + H+ + NADPH <=> 6-methyl-3-hydroxy-octanoyl-ACP + NADP+  (cytosol)
   Genes: 0000000.0.peg.1816 or 0000000.0.peg.2437 or 0000000.0.peg.734

33. 6-methyl-3-hydroxy-octanoyl-ACP hydro-lyase (3HAD6M8), EC 4.2.1.59
   6-methyl-3-hydroxy-octanoyl-ACP => 6-methyl-trans-oct-2-enoyl-ACP + H2O  (cytosol)
   Genes: 0000000.0.peg.732

34. 5-methyl-hexanoyl-ACPmalonyl-[acyl-carrier-protein] C-acyltransferase (decarboxylating) (3OAS5M6), EC 2.3.1.41
   5-methyl-hexanoyl-ACP + H+ + Malonyl-[acyl-carrier protein] => 7-methyl-3-oxo-octanoyl-ACP + acyl carrier protein + CO2  (cytosol)
   Genes: 0000000.0.peg.730 and 0000000.0.peg.733

35. 7-methyl-3-oxo-octanoyl-ACPNADP+ oxidoreductase (3OAR7M8), EC 1.1.1.100
   7-methyl-3-oxo-octanoyl-ACP + H+ + NADPH <=> 7-methyl-3-hydroxy-octanoyl-ACP + NADP+  (cytosol)
   Genes: 0000000.0.peg.1816 or 0000000.0.peg.2437 or 0000000.0.peg.734

36. 7-methyl-3-hydroxy-octanoyl-ACP hydro-lyase (3HAD7M8), EC 4.2.1.59
   7-methyl-3-hydroxy-octanoyl-ACP => 7-methyl-trans-oct-2-enoyl-ACP + H2O  (cytosol)
   Genes: 0000000.0.peg.732

37. 6-methyl-heptanoyl-ACPmalonyl-[acyl-carrier-protein] C-acyltransferase (decarboxylating) (3OAS6M7), EC 2.3.1.41
   6-methyl-heptanoyl-ACP + H+ + Malonyl-[acyl-carrier protein] => 8-methyl-3-oxo-nonanoyl-ACP + acyl carrier protein + CO2  (cytosol)
   Genes: 0000000.0.peg.730 and 0000000.0.peg.733

38. 8-methyl-3-oxo-nonanoyl-ACPNADP+ oxidoreductase (3OAR8M9), EC 1.1.1.100
   8-methyl-3-oxo-nonanoyl-ACP + H+ + NADPH <=> 8-methyl-3-hydroxy-nonanoyl-ACP + NADP+  (cytosol)
   Genes: 0000000.0.peg.1816 or 0000000.0.peg.2437 or 0000000.0.peg.734

39. 8-methyl-3-hydroxy-nonanoyl-ACP hydro-lyase (3HAD8M9), EC 4.2.1.59
   8-methyl-3-hydroxy-nonanoyl-ACP => 8-methyl-trans-non-2-enoyl-ACP + H2O  (cytosol)
   Genes: 0000000.0.peg.732

40. 6-methyl-octanoyl-ACPmalonyl-[acyl-carrier-protein] C-acyltransferase (decarboxylating) (3OAS6M8), EC 2.3.1.41
   6-methyl-octanoyl-ACP + H+ + Malonyl-[acyl-carrier protein] => 8-methyl-3-oxo-decanoyl-ACP + acyl carrier protein + CO2  (cytosol)
   Genes: 0000000.0.peg.730 and 0000000.0.peg.733

41. 8-methyl-3-oxo-decanoyl-ACPNADP+ oxidoreductase (3OAR8M10), EC 1.1.1.100
   8-methyl-3-oxo-decanoyl-ACP + H+ + NADPH <=> 8-methyl-3-hydroxy-decanoyl-ACP + NADP+  (cytosol)
   Genes: 0000000.0.peg.1816 or 0000000.0.peg.2437 or 0000000.0.peg.734

42. 8-methyl-3-hydroxy-decanoyl-ACP hydro-lyase (3HAD8M10), EC 4.2.1.59
   8-methyl-3-hydroxy-decanoyl-ACP => 8-methyl-trans-dec-2-enoyl-ACP + H2O  (cytosol)
   Genes: 0000000.0.peg.732

43. 7-methyl-octanoyl-ACPmalonyl-[acyl-carrier-protein] C-acyltransferase (decarboxylating) (3OAS7M8), EC 2.3.1.41
   7-methyl-octanoyl-ACP + H+ + Malonyl-[acyl-carrier protein] => 9-methyl-3-oxo-decanoyl-ACP + acyl carrier protein + CO2  (cytosol)
   Genes: 0000000.0.peg.730 and 0000000.0.peg.733

44. 9-methyl-3-oxo-decanoyl-ACPNADP+ oxidoreductase (3OAR9M10), EC 1.1.1.100
   9-methyl-3-oxo-decanoyl-ACP + H+ + NADPH <=> 9-methyl-3-hydroxy-decanoyl-ACP + NADP+  (cytosol)
   Genes: 0000000.0.peg.1816 or 0000000.0.peg.2437 or 0000000.0.peg.734

45. 9-methyl-3-hydroxy-decanoyl-ACP hydro-lyase (3HAD9M10), EC 4.2.1.59
   9-methyl-3-hydroxy-decanoyl-ACP => 9-methyl-trans-dec-2-enoyl-ACP + H2O  (cytosol)
   Genes: 0000000.0.peg.732

46. 8-methyl-decanoyl-ACPmalonyl-[acyl-carrier-protein] C-acyltransferase (decarboxylating) (3OAS8M10), EC 2.3.1.41
   8-methyl-decanoyl-ACP + H+ + Malonyl-[acyl-carrier protein] => 10-methyl-3-oxo-dodecanoyl-ACP + acyl carrier protein + CO2  (cytosol)
   Genes: 0000000.0.peg.730 and 0000000.0.peg.733

47. 10-methyl-3-oxo-dodecanoyl-ACPNADP+ oxidoreductase (3OAR10M12), EC 1.1.1.100
   10-methyl-3-oxo-dodecanoyl-ACP + H+ + NADPH <=> 10-methyl-3-hydroxy-dodecanoyl-ACP + NADP+  (cytosol)
   Genes: 0000000.0.peg.1816 or 0000000.0.peg.2437 or 0000000.0.peg.734

48. 10-methyl-3-hydroxy-dodecanoyl-ACP hydro-lyase (3HAD10M12), EC 4.2.1.59
   10-methyl-3-hydroxy-dodecanoyl-ACP => 10-methyl-trans-dodec-2-enoyl-ACP + H2O  (cytosol)
   Genes: 0000000.0.peg.732

49. 8-methyl-nonanoyl-ACPmalonyl-[acyl-carrier-protein] C-acyltransferase (decarboxylating) (3OAS8M9), EC 2.3.1.41
   8-methyl-nonanoyl-ACP + H+ + Malonyl-[acyl-carrier protein] => 10-methyl-3-oxo-undecanoyl-ACP + acyl carrier protein + CO2  (cytosol)
   Genes: 0000000.0.peg.730 and 0000000.0.peg.733

50. 10-methyl-3-oxo-undecanoyl-ACPNADP+ oxidoreductase (3OAR10M11), EC 1.1.1.100
   10-methyl-3-oxo-undecanoyl-ACP + H+ + NADPH <=> 10-methyl-3-hydroxy-undecanoyl-ACP + NADP+  (cytosol)
   Genes: 0000000.0.peg.1816 or 0000000.0.peg.2437 or 0000000.0.peg.734

51. 10-methyl-3-hydroxy-undecanoyl-ACP hydro-lyase (3HAD10M11), EC 4.2.1.59
   10-methyl-3-hydroxy-undecanoyl-ACP => 10-methyl-trans-undec-2-enoyl-ACP + H2O  (cytosol)
   Genes: 0000000.0.peg.732

52. 9-methyl-decanoyl-ACPmalonyl-[acyl-carrier-protein] C-acyltransferase (decarboxylating) (3OAS9M10), EC 2.3.1.41
   9-methyl-decanoyl-ACP + H+ + Malonyl-[acyl-carrier protein] => 11-methyl-3-oxo-dodecanoyl-ACP + acyl carrier protein + CO2  (cytosol)
   Genes: 0000000.0.peg.730 and 0000000.0.peg.733

53. 11-methyl-3-oxo-dodecanoyl-ACPNADP+ oxidoreductase (3OAR11M12), EC 1.1.1.100
   11-methyl-3-oxo-dodecanoyl-ACP + H+ + NADPH <=> 11-methyl-3-hydroxy-dodecanoyl-ACP + NADP+  (cytosol)
   Genes: 0000000.0.peg.1816 or 0000000.0.peg.2437 or 0000000.0.peg.734

54. 11-methyl-3-hydroxy-dodecanoyl-ACP hydro-lyase (3HAD11M12), EC 4.2.1.59
   11-methyl-3-hydroxy-dodecanoyl-ACP => 11-methyl-trans-dodec-2-enoyl-ACP + H2O  (cytosol)
   Genes: 0000000.0.peg.732

55. 3-hydroxyacyl-CoA ((R)-3-hydroxybutanoyl-CoA) (ECOAH1R), EC 4.2.1.55
   (R)-3-hydroxybutanoyl-CoA(4-) <=> crotonoyl-CoA(4-) + H2O  (cytosol)
   Genes: 0000000.0.peg.484

56. fatty-acid--CoA ligase (ANTEISO15) (FACOALAI15), EC 6.2.1.3
   ATP + CoA + Fatty acid (Anteiso-C15:0) <=> fa4coa,Anteiso-C15:0 CoA Anteisopentadecanoyl-CoA + AMP + Diphosphate  (cytosol)
   Genes: 0000000.0.peg.3560

57. fatty-acid--CoA ligase (ANTEISO17) (FACOALAI17), EC 6.2.1.3
   ATP + CoA + Fatty acid (Anteiso-C17:0) <=> fa12coa,Anteiso-C17:0 CoA Anteisoheptadecanoyl-CoA + AMP + Diphosphate  (cytosol)
   Genes: 0000000.0.peg.3560

58. fatty-acid--CoA ligase (ISO14) (FACOALI14), EC 6.2.1.3
   ATP + CoA + Fatty acid (Iso-C14:0) <=> AMP + fa1coa,Iso-C14:0 CoA Isotetradecanoyl-CoA + Diphosphate  (cytosol)
   Genes: 0000000.0.peg.3560

59. fatty-acid--CoA ligase (ISO15) (FACOALI15), EC 6.2.1.3
   ATP + CoA + Fatty acid (Iso-C15:0) <=> AMP + fa3coa,Iso-C15:0 CoA Isopentadecanoyl-CoA + Diphosphate  (cytosol)
   Genes: 0000000.0.peg.3560

60. fatty-acid--CoA ligase (ISO16) (FACOALI16), EC 6.2.1.3
   ATP + CoA + Fatty acid (iso-C16:0) <=> AMP + fa6coa,Iso-C16:0 CoA Isohexadecanoyl-CoA + Diphosphate  (cytosol)
   Genes: 0000000.0.peg.3560

61. fatty-acid--CoA ligase (ISO17) (FACOALI17), EC 6.2.1.3
   ATP + CoA + Fatty acid (Iso-C17:0) <=> AMP + fa11coa, Iso-C17:0 CoA Isoheptadecanoyl-CoA + Diphosphate  (cytosol)
   Genes: 0000000.0.peg.3560

62. 3-hydroxy-palmetoyl-ACP synthesis (KAS_HP), EC 2.3.1.41
   2 H+ + Malonyl-[acyl-carrier protein] + Myristoyl-ACP (n-C14:0ACP) + NADPH => R-3-hydroxypalmitoyl-[acyl-carrier protein] + acyl carrier protein + CO2 + NADP+  (cytosol)

Genes: 0000000.0.peg.732, 0000000.0.peg.1816, 0000000.0.peg.2437, 0000000.0.peg.734, 0000000.0.peg.730, 0000000.0.peg.733, 0000000.0.peg.484, 0000000.0.peg.3560